Tyrosine metabolism in Bifidobacterium breve MCC 0476
Subsystem of AGORA2 Bifidobacterium breve MCC 0476, a genome-scale metabolic model of Bifidobacterium breve MCC 0476, version 2.01. It holds 3 reactions and 9 genes.

1. Arogenate dehydrogenase (NAD+) (L_AROND), EC 1.3.1.43
   L-Arogenate + NAD+ <-> CO2 + NADH + L-tyrosine  (cytosol)
   Genes: BBM0476_RS05895
   MetaNetX MNXR7251

2. Arogenate dehydrogenase (NADP+) (L_ARONR), EC 1.3.1.78
   L-Arogenate + NADP+ <-> CO2 + NADPH + L-tyrosine  (cytosol)
   Genes: BBM0476_RS05895
   MetaNetX MNXR8606

3. Tyrosine Transaminase (TYRTA), EC 2.6.1.1, 2.6.1.5, 2.6.1.57, 2.6.1.9
   2-Oxoglutarate + L-tyrosine <-> 3-(4-hydroxyphenyl)pyruvate + L-glutamate  (cytosol)
   Genes: (BBM0476_RS04775 or BBM0476_RS01135 or BBM0476_RS00570 or BBM0476_RS09070 or BBM0476_RS08815 or BBM0476_RS04830 or BBM0476_RS02420) or BBM0476_RS04775 or (unknown gene and BBM0476_RS06265)
   KEGG R00734; MetaNetX MNXR105000

Genes: BBM0476_RS05895, BBM0476_RS04775, BBM0476_RS01135, BBM0476_RS00570, BBM0476_RS09070, BBM0476_RS08815, BBM0476_RS04830, BBM0476_RS02420, BBM0476_RS06265